# Metabolic pathways - Clostridium novyi (part 4 of 5)
KEGG pathway cno01100
Organism: Clostridium novyi (Prokaryotes > Bacteria > Clostridia > Clostridium)
The steps and any description are KEGG's general ones. This genome's genes are matched to them by orthology.

Further reactions
L-Leucine <=> 4-Methyl-2-oxopentanoate. L-Leucine + 2-Oxoglutarate <=> 4-Methyl-2-oxopentanoate + L-Glutamate (R01090, EC 2.6.1.42). Catalysed by branched-chain amino acid aminotransferase: ilvE, NT01CX_1857.
Oxaloacetate <=> L-Aspartate. L-Aspartate + 2-Oxoglutarate <=> Oxaloacetate + L-Glutamate (R00355, EC 2.6.1.1). Catalysed by aspartate aminotransferase: NT01CX_2120, NT01CX_2121; aspartate aminotransferase: NT01CX_0284.
Anthraniloyl-CoA <=> 2-Methylquinolin-4-ol. Anthraniloyl-CoA + 2 Malonyl-CoA <=> 2-Methylquinolin-4-ol + 3 CO2 + 3 CoA (R12049, EC 2.3.1.-). Catalysed by acyl carrier protein: acpP (NT01CX_0922), acpP (NT01CX_2220).
Indoleglycerol phosphate <=> Indole. Indoleglycerol phosphate <=> Indole + D-Glyceraldehyde 3-phosphate (R02340, EC 4.2.1.20). Catalysed by tryptophan synthase beta chain: trpB (NT01CX_1342).
L-2-Amino-6-oxoheptanedioate <=> meso-2,6-Diaminoheptanedioate. meso-2,6-Diaminoheptanedioate + NADP+ + H2O <=> L-2-Amino-6-oxoheptanedioate + Ammonia + NADPH + H+ (R02755, EC 1.4.1.16). Catalysed by diaminopimelate dehydrogenase: NT01CX_0433.
CO2 <=> CO. CO + H2O + 2 Oxidized ferredoxin <=> CO2 + 2 Reduced ferredoxin + 2 H+ (R07157, EC 1.2.7.4). Catalysed by anaerobic carbon-monoxide dehydrogenase catalytic subunit: cooS (NT01CX_0669).
Adenosine <=> Inosine. Adenosine + H2O <=> Inosine + Ammonia (R01560, EC 3.5.4.4). Catalysed by purine-nucleoside/S-methyl-5'-thioadenosine phosphorylase / adenosine deaminase: NT01CX_2256.
Inosine <=> Hypoxanthine. Inosine + Orthophosphate <=> Hypoxanthine + alpha-D-Ribose 1-phosphate (R01863, EC 2.4.2.1). Catalysed by purine-nucleoside phosphorylase: NT01CX_1498; purine-nucleoside phosphorylase: deoD; purine-nucleoside/S-methyl-5'-thioadenosine phosphorylase / adenosine deaminase: NT01CX_2256.
Thiamin monophosphate <=> Thiamine. Thiamin monophosphate + H2O <=> Thiamine + Orthophosphate (R02135, EC 3.1.3.100). Catalysed by ribosome biogenesis GTPase / thiamine phosphate phosphatase: NT01CX_2238.
Thiamine <=> Thiamin diphosphate. ATP + Thiamine <=> AMP + Thiamin diphosphate (R00619, EC 2.7.6.2). Catalysed by thiamine pyrophosphokinase: NT01CX_2236.
L-Threonine <=> 2-Oxobutanoate. L-Threonine <=> 2-Oxobutanoate + Ammonia (R00996, EC 4.3.1.19). Catalysed by threonine dehydratase: ilvA (NT01CX_2074).
S-Adenosyl-L-homocysteine <=> S-Ribosyl-L-homocysteine. S-Adenosyl-L-homocysteine + H2O <=> S-Ribosyl-L-homocysteine + Adenine (R00194, EC 3.2.2.9). Catalysed by adenosylhomocysteine nucleosidase: NT01CX_1949.
7,8-Dihydroneopterin 3'-triphosphate <=> 6-Pyruvoyltetrahydropterin. 7,8-Dihydroneopterin 3'-triphosphate <=> 6-Pyruvoyltetrahydropterin + Triphosphate (R04286, EC 4.2.3.12). Catalysed by 6-pyruvoyltetrahydropterin/6-carboxytetrahydropterin synthase: NT01CX_2384.
Ammonia <=> L-Glutamine. ATP + L-Glutamate + Ammonia <=> ADP + Orthophosphate + L-Glutamine (R00253, EC 6.3.1.2). Catalysed by glutamine synthetase: NT01CX_0655.
UDP-2,4-bis(acetamido)-2,4,6-trideoxy-beta-L-altropyranose <=> 2,4-Bis(acetamido)-2,4,6-trideoxy-beta-L-altropyranose. UDP-2,4-bis(acetamido)-2,4,6-trideoxy-beta-L-altropyranose + H2O <=> 2,4-Bis(acetamido)-2,4,6-trideoxy-beta-L-altropyranose + UDP (R09834, EC 3.6.1.57). Catalysed by UDP-2,4-diacetamido-2,4,6-trideoxy-beta-L-altropyranose hydrolase: NT01CX_1890.
2,4-Bis(acetamido)-2,4,6-trideoxy-beta-L-altropyranose <=> Pseudaminic acid. 2,4-Bis(acetamido)-2,4,6-trideoxy-beta-L-altropyranose + Phosphoenolpyruvate + H2O <=> Pseudaminic acid + Orthophosphate (R09841, EC 2.5.1.97). Catalysed by pseudaminic acid synthase: NT01CX_1891.
Indoleglycerol phosphate <=> L-Tryptophan. L-Serine + Indoleglycerol phosphate <=> L-Tryptophan + D-Glyceraldehyde 3-phosphate + H2O (R02722, EC 4.2.1.20). Catalysed by tryptophan synthase beta chain: trpB.
(2R)-O-Phospho-3-sulfolactate <=> (2R)-3-Sulfolactate. (2R)-O-Phospho-3-sulfolactate + H2O <=> (2R)-3-Sulfolactate + Orthophosphate (R05789, EC 3.1.3.71). Catalysed by 2-phosphosulfolactate phosphatase: NT01CX_0616.
Propanoyl-CoA <=> Propenoyl-CoA. Electron-transferring flavoprotein + Propanoyl-CoA <=> Reduced electron-transferring flavoprotein + Propenoyl-CoA (R04432, EC 1.3.8.1). Catalysed by butyryl-CoA dehydrogenase: NT01CX_0473, NT01CX_2324.
Ascorbate <=> L-Ascorbate 6-phosphate. Protein N(pi)-phospho-L-histidine + Ascorbate <=> Protein histidine + L-Ascorbate 6-phosphate (R07671, EC 2.7.1.194). Catalysed by ascorbate PTS system EIIA or EIIAB component: NT01CX_1443; ascorbate PTS system EIIB component: NT01CX_1452.
L-Serine <=> Pyruvate. L-Serine <=> Pyruvate + Ammonia (R00220, EC 4.3.1.17, 4.3.1.19). Catalysed by L-serine dehydratase: sdaAA (NT01CX_1254), sdaAB (NT01CX_1255); threonine dehydratase: ilvA.
8-Amino-7-(carboxyamino)nonanoate <=> Dethiobiotin. 8-Amino-7-(carboxyamino)nonanoate + ATP <=> Dethiobiotin + ADP + Orthophosphate (R12934, EC 6.3.3.3). Catalysed by dethiobiotin synthetase: NT01CX_1468.
Decaprenol phosphate + UDP-N-acetyl-D-glucosamine <=> GlcNAc-pyrophosphoryldecaprenol. UDP-N-acetyl-D-glucosamine + Decaprenol phosphate <=> UMP + GlcNAc-pyrophosphoryldecaprenol (R12075, EC 2.7.8.35). Catalysed by UDP-GlcNAc:undecaprenyl-phosphate/decaprenyl-phosphate GlcNAc-1-phosphate transferase: NT01CX_0540.
GDP-4-dehydro-6-deoxy-D-mannose <=> GDP-4-amino-4,6-dideoxy-alpha-D-mannose. GDP-4-amino-4,6-dideoxy-alpha-D-mannose + 2-Oxoglutarate <=> GDP-4-dehydro-6-deoxy-D-mannose + L-Glutamate (R10460, EC 2.6.1.102). Catalysed by perosamine synthetase: NT01CX_1789.
Sulfite <=> Hydrogen sulfide. Hydrogen sulfide + 3 NADP+ + 3 H2O <=> Sulfite + 3 NADPH + 3 H+ (R00858, EC 1.8.1.2). Catalysed by anaerobic sulfite reductase subunit C: NT01CX_0255; anaerobic sulfite reductase subunit A: NT01CX_0257; anaerobic sulfite reductase subunit B: NT01CX_0256.
UDP-alpha-D-galactose <=> UDP-glucose. UDP-glucose <=> UDP-alpha-D-galactose (R00291, EC 5.1.3.2). Catalysed by UDP-glucose 4-epimerase: galE (NT01CX_1536).
1-Acyl-sn-glycerol 3-phosphate <=> Phosphatidate. Phosphatidate + CoA <=> 1-Acyl-sn-glycerol 3-phosphate + Acyl-CoA (R02241, EC 2.3.1.51). Catalysed by 1-acyl-sn-glycerol-3-phosphate acyltransferase: NT01CX_0141, NT01CX_1393.
(S)-1-Pyrroline-5-carboxylate <=> L-Proline. L-Proline + NAD+ <=> (S)-1-Pyrroline-5-carboxylate + NADH + H+ (R01248, EC 1.5.1.2). Catalysed by pyrroline-5-carboxylate reductase: proC.
3-Phospho-D-glycerate <=> 3-Phosphonooxypyruvate. 3-Phospho-D-glycerate + NAD+ <=> 3-Phosphonooxypyruvate + NADH + H+ (R01513, EC 1.1.1.95). Catalysed by D-3-phosphoglycerate dehydrogenase / 2-oxoglutarate reductase: serA (NT01CX_0728).
alpha-D-Glucose 6-phosphate <=> D-Glucose 1-phosphate. D-Glucose 1-phosphate <=> alpha-D-Glucose 6-phosphate (R00959, EC 5.4.2.2). Catalysed by phosphoglucomutase: NT01CX_1230, NT01CX_1776.
L-Ornithine <=> D-Ornithine (R00672, EC 5.1.1.12). Catalysed by ornithine racemase: NT01CX_2114.
L-Arogenate <=> L-Phenylalanine. L-Arogenate <=> L-Phenylalanine + H2O + CO2 (R00691, EC 4.2.1.51). Catalysed by prephenate dehydratase: NT01CX_0270.
UDP-N-acetyl-alpha-D-glucosamine <=> UDP-N-acetyl-D-mannosamine (R00420, EC 5.1.3.14). Catalysed by UDP-N-acetylglucosamine 2-epimerase (non-hydrolysing): NT01CX_0539, NT01CX_1526.
Ubiquinone + NADH + H+ => Ubiquinol + NAD+. Ubiquinone + NADH + H+ + 4 H+ <=> Ubiquinol + NAD+ + 4 H+ (R11945, EC 7.1.1.2). Catalysed by NADH-quinone oxidoreductase subunit G: NT01CX_1699.
D-Ribose 5-phosphate <=> 5-Phospho-alpha-D-ribose 1-diphosphate. ATP + D-Ribose 5-phosphate <=> AMP + 5-Phospho-alpha-D-ribose 1-diphosphate (R01049, EC 2.7.6.1). Catalysed by ribose-phosphate pyrophosphokinase: NT01CX_1015.
D-Ribose 5-phosphate + D-Glyceraldehyde 3-phosphate + L-Glutamine <=> Pyridoxal phosphate. D-Ribose 5-phosphate + D-Glyceraldehyde 3-phosphate + L-Glutamine <=> Pyridoxal phosphate + L-Glutamate + 3 H2O + Orthophosphate (R10089, EC 4.3.3.6). Catalysed by pyridoxal 5'-phosphate synthase pdxS subunit: NT01CX_1294.
Malonyl-[acyl-carrier protein] + Hexadecanoyl-[acp] <=> 3-Oxostearoyl-[acp]. Hexadecanoyl-[acp] + Malonyl-[acyl-carrier protein] <=> 3-Oxostearoyl-[acp] + Acyl-carrier protein + CO2 (R07762, EC 2.3.1.179). Catalysed by 3-oxoacyl-[acyl-carrier-protein] synthase II: NT01CX_0926.
3-Oxostearoyl-[acp] <=> (3R)-3-Hydroxyoctadecanoyl-[acyl-carrier protein]. 3-Oxostearoyl-[acp] + NADPH + H+ <=> (3R)-3-Hydroxyoctadecanoyl-[acyl-carrier protein] + NADP+ (R07763, EC 1.1.1.100). Catalysed by 3-oxoacyl-[acyl-carrier protein] reductase: NT01CX_0355, fabG.
(3R)-3-Hydroxyoctadecanoyl-[acyl-carrier protein] <=> (2E)-Octadecenoyl-[acp]. (3R)-3-Hydroxyoctadecanoyl-[acyl-carrier protein] <=> (2E)-Octadecenoyl-[acp] + H2O (R07764, EC 2.3.1.-, 4.2.1.-). Catalysed by 3-hydroxyacyl-[acyl-carrier-protein] dehydratase: fabZ.
(2E)-Octadecenoyl-[acp] <=> Octadecanoyl-[acyl-carrier protein]. (2E)-Octadecenoyl-[acp] + NADH + H+ <=> Octadecanoyl-[acyl-carrier protein] + NAD+ (R07765, EC 1.3.1.9). Catalysed by enoyl-[acyl-carrier protein] reductase II: NT01CX_0923.
CoA <=> Acyl-carrier protein. CoA + Apo-[acyl-carrier protein] <=> Adenosine 3',5'-bisphosphate + Acyl-carrier protein (R01625, EC 2.7.8.7). Catalysed by holo-[acyl-carrier protein] synthase: acpS (NT01CX_1261).
Butanoyl-CoA <=> Acetoacetyl-CoA. Butanoyl-CoA + Acetoacetate <=> Butanoic acid + Acetoacetyl-CoA (R01365, EC 2.8.3.9). Catalysed by acetate CoA/acetoacetate CoA-transferase alpha subunit: NT01CX_0278; acetate CoA/acetoacetate CoA-transferase beta subunit: NT01CX_0277.
Acetoacetyl-CoA <=> Acetoacetate. Acetoacetyl-CoA + Acetate <=> Acetoacetate + Acetyl-CoA (R01359, EC 2.8.3.8). Catalysed by acetate CoA/acetoacetate CoA-transferase alpha subunit: NT01CX_0278; acetate CoA/acetoacetate CoA-transferase beta subunit: NT01CX_0277.
Acetoacetyl-CoA <=> (S)-3-Hydroxybutanoyl-CoA. (S)-3-Hydroxybutanoyl-CoA + NADP+ <=> Acetoacetyl-CoA + NADPH + H+ (R01976, EC 1.1.1.157). Catalysed by 3-hydroxybutyryl-CoA dehydrogenase: bhbD.
Propanoyl-CoA <=> Propanoyl phosphate. Propanoyl-CoA + Orthophosphate <=> Propanoyl phosphate + CoA (R00921, EC 2.3.1.8). Catalysed by phosphate acetyltransferase: NT01CX_2225; putative phosphotransacetylase: NT01CX_0491.
L-Glutamate <=> L-Glutamine. L-Glutamine + H2O <=> L-Glutamate + Ammonia (R00256, EC 6.3.5.5). Catalysed by carbamoyl-phosphate synthase large subunit: carB; carbamoyl-phosphate synthase small subunit: carA.
L-Glutamate <=> D-Glutamate (R00260, EC 5.1.1.3). Catalysed by glutamate racemase: murI (NT01CX_0654).
2-Oxoglutarate <=> L-Glutamate. 2 L-Glutamate + NADP+ <=> L-Glutamine + 2-Oxoglutarate + NADPH + H+ (R00114, EC 1.4.1.13). Catalysed by glutamate synthase (NADPH) small chain: gltA.
(4R)-4-Hydroxy-2-oxoglutarate <=> L-erythro-4-Hydroxyglutamate. L-erythro-4-Hydroxyglutamate + 2-Oxoglutarate <=> (4R)-4-Hydroxy-2-oxoglutarate + L-Glutamate (R05052, EC 2.6.1.1). Catalysed by aspartate aminotransferase: NT01CX_2120, NT01CX_2121; aspartate aminotransferase: NT01CX_0284.
Ammonia <=> Hydroxylamine. Ammonia + NAD+ + H2O <=> Hydroxylamine + NADH + H+ (R00143, EC 1.7.99.1). Catalysed by hydroxylamine reductase: NT01CX_0591.
(S)-Lactate <=> Lactoyl-CoA. Lactoyl-CoA + Propanoate <=> (S)-Lactate + Propanoyl-CoA (R01449, EC 2.8.3.1). Catalysed by propionate CoA-transferase: NT01CX_2372.
Lactoyl-CoA <=> Propenoyl-CoA. Lactoyl-CoA <=> Propenoyl-CoA + H2O (R02963, EC 4.2.1.54). Catalysed by lactoyl-CoA dehydratase subunit alpha: hgdA (NT01CX_2369); lactoyl-CoA dehydratase subunit beta: hgdB (NT01CX_2368).
Pyruvate <=> (R)-Lactate. (R)-Lactate + 2 Ferricytochrome c <=> Pyruvate + 2 Ferrocytochrome c + 2 H+ (R00197, EC 1.1.2.4). Catalysed by D-lactate dehydrogenase (cytochrome): NT01CX_1206.
Pyruvate <=> Acetyl-CoA. Acetyl-CoA + Formate <=> CoA + Pyruvate (R00212, EC 2.3.1.54). Catalysed by formate C-acetyltransferase: pflB (NT01CX_0015).
Pyruvate <=> (S)-Lactate. (S)-Lactate + NAD+ <=> Pyruvate + NADH + H+ (R00703, EC 1.1.1.27). Catalysed by L-lactate dehydrogenase: NT01CX_0236.
L-Cysteate <=> 3-Sulfopyruvate. L-Cysteate + 2-Oxoglutarate <=> 3-Sulfopyruvate + L-Glutamate (R02433, EC 2.6.1.1). Catalysed by aspartate aminotransferase: NT01CX_2120, NT01CX_2121; aspartate aminotransferase: NT01CX_0284.
D-Alanine <=> D-Alanyl-D-alanine. ATP + 2 D-Alanine <=> ADP + Orthophosphate + D-Alanyl-D-alanine (R01150, EC 6.3.2.4). Catalysed by D-alanine-D-alanine ligase: NT01CX_0559.
3-Sulfinylpyruvate <=> 3-Sulfino-L-alanine. 3-Sulfino-L-alanine + 2-Oxoglutarate <=> 3-Sulfinylpyruvate + L-Glutamate (R02619, EC 2.6.1.1). Catalysed by aspartate aminotransferase: NT01CX_2120, NT01CX_2121; aspartate aminotransferase: NT01CX_0284.
L-Cysteine + [Enzyme]-cysteine <=> [Enzyme]-S-sulfanylcysteine. [Enzyme]-cysteine + L-Cysteine <=> [Enzyme]-S-sulfanylcysteine + L-Alanine (R07460, EC 2.8.1.7). Catalysed by cysteine desulfurase: NT01CX_2283.
Pyruvate <=> (R)-Lactate. (R)-Lactate + 2 NAD+ + 2 Reduced ferredoxin <=> Pyruvate + 2 NADH + 2 Oxidized ferredoxin (R13049, EC 1.1.1.436). Catalysed by lactate dehydrogenase (NAD+,ferredoxin) subunit LctD: NT01CX_1612; lactate dehydrogenase (NAD+,ferredoxin) subunit LctC: NT01CX_1611; lactate dehydrogenase (NAD+,ferredoxin) subunit LctB: NT01CX_1610.
Pyruvate <=> (S)-Lactate. (S)-Lactate + 2 NAD+ + 2 Reduced ferredoxin <=> Pyruvate + 2 NADH + 2 Oxidized ferredoxin (R13050, EC 1.1.1.436). Catalysed by lactate dehydrogenase (NAD+,ferredoxin) subunit LctD: NT01CX_1612; lactate dehydrogenase (NAD+,ferredoxin) subunit LctC: NT01CX_1611; lactate dehydrogenase (NAD+,ferredoxin) subunit LctB: NT01CX_1610.
Mercaptopyruvate <=> L-Cysteine. L-Cysteine + 2-Oxoglutarate <=> Mercaptopyruvate + Glutamate (R00896, EC 2.6.1.1). Catalysed by aspartate aminotransferase: NT01CX_2120, NT01CX_2121; aspartate aminotransferase: NT01CX_0284.
Phosphoenolpyruvate <=> Pyruvate. Nucleoside triphosphate + Pyruvate <=> NDP + Phosphoenolpyruvate (R02320, EC 2.7.1.40). Catalysed by pyruvate kinase: NT01CX_1298.
Oxaloacetate <=> L-Aspartate. L-Aspartate + H2O + Oxygen <=> Oxaloacetate + Ammonia + Hydrogen peroxide (R00357, EC 1.4.3.16). Catalysed by L-aspartate oxidase: NT01CX_0089.
5'-Methylthioadenosine <=> 5'-S-Methyl-5'-thioinosine. 5'-Methylthioadenosine + H2O <=> 5'-S-Methyl-5'-thioinosine + Ammonia (R09660, EC 3.5.4.31). Catalysed by 5-methylthioadenosine/S-adenosylhomocysteine deaminase: trzA (NT01CX_1814).
2-Methylpropanoyl-CoA <=> 2-Methylprop-2-enoyl-CoA. 2-Methylpropanoyl-CoA + Acceptor <=> 2-Methylprop-2-enoyl-CoA + Reduced acceptor (R02661, EC 1.3.8.1). Catalysed by butyryl-CoA dehydrogenase: NT01CX_0473, NT01CX_2324.
Glycerone phosphate <=> Methylglyoxal. Glycerone phosphate <=> Methylglyoxal + Orthophosphate (R01016, EC 4.2.3.3). Catalysed by methylglyoxal synthase: mgsA (NT01CX_1696).
GTP <=> Guanosine 3'-diphosphate 5'-triphosphate. ATP + GTP <=> AMP + Guanosine 3'-diphosphate 5'-triphosphate (R00429, EC 2.7.6.5). Catalysed by GTP diphosphokinase / guanosine-3',5'-bis(diphosphate) 3'-diphosphatase: NT01CX_1844; GTP pyrophosphokinase: NT01CX_1369.
Guanosine 3',5'-bis(diphosphate) <=> GDP. Guanosine 3',5'-bis(diphosphate) + H2O <=> GDP + Diphosphate (R00336, EC 3.1.7.2). Catalysed by GTP diphosphokinase / guanosine-3',5'-bis(diphosphate) 3'-diphosphatase: NT01CX_1844.
GDP <=> GTP. GTP + Pyruvate <=> GDP + Phosphoenolpyruvate (R00430, EC 2.7.1.40). Catalysed by pyruvate kinase: NT01CX_1298.
GTP <=> 3',5'-Cyclic GMP. GTP <=> 3',5'-Cyclic GMP + Diphosphate (R00434, EC 4.6.1.1). Catalysed by adenylate cyclase, class 2: NT01CX_1378.
Guanine <=> GMP. GMP + Diphosphate <=> Guanine + 5-Phospho-alpha-D-ribose 1-diphosphate (R01229, EC 2.4.2.22, 2.4.2.8). Catalysed by hypoxanthine phosphoribosyltransferase: NT01CX_1039, NT01CX_1811; xanthine phosphoribosyltransferase: NT01CX_0402.
Xanthine <=> Xanthosine 5'-phosphate. Xanthosine 5'-phosphate + Diphosphate <=> Xanthine + 5-Phospho-alpha-D-ribose 1-diphosphate (R02142, EC 2.4.2.22, 2.4.2.8). Catalysed by hypoxanthine phosphoribosyltransferase: NT01CX_1039, NT01CX_1811; xanthine phosphoribosyltransferase: NT01CX_0402.
Xanthosine <=> Xanthine. Xanthosine + Orthophosphate <=> Xanthine + alpha-D-Ribose 1-phosphate (R02297, EC 2.4.2.1). Catalysed by purine-nucleoside phosphorylase: NT01CX_1498; purine-nucleoside phosphorylase: deoD.
dGTP <=> dGMP. dGTP + H2O <=> dGMP + Diphosphate (R01855, EC 3.6.1.-). Catalysed by XTP/dITP diphosphohydrolase: rdgB (NT01CX_0425).
dGTP <=> Deoxyguanosine. dGTP + H2O <=> Deoxyguanosine + Triphosphate (R01856, EC 3.1.5.1). Catalysed by dGTPase: NT01CX_0336.
Deoxyguanosine <=> Guanine. Deoxyguanosine + Orthophosphate <=> Guanine + 2-Deoxy-D-ribose 1-phosphate (R01969, EC 2.4.2.1). Catalysed by purine-nucleoside phosphorylase: NT01CX_1498; purine-nucleoside phosphorylase: deoD.
GTP <=> dGTP. GTP + Formate <=> dGTP + CO2 + H2O (R11633, EC 1.1.98.6). Catalysed by ribonucleoside-triphosphate reductase (formate): NT01CX_1076.
Folinic acid <=> 5,10-Methenyltetrahydrofolate. ATP + Folinic acid + H+ <=> ADP + Orthophosphate + 5,10-Methenyltetrahydrofolate (R02301, EC 6.3.3.2). Catalysed by 5-formyltetrahydrofolate cyclo-ligase: NT01CX_1657.
Tetrahydrofolate <=> 10-Formyltetrahydrofolate. L-Methionyl-tRNA + 10-Formyltetrahydrofolate <=> Tetrahydrofolate + N-Formylmethionyl-tRNA (R03940, EC 2.1.2.9). Catalysed by methionyl-tRNA formyltransferase: NT01CX_2244.
Tetrahydrofolate <=> 5,10-Methenyltetrahydrofolate. 5'-Phosphoribosylglycinamide + 5,10-Methenyltetrahydrofolate + H2O <=> 5'-Phosphoribosyl-N-formylglycinamide + Tetrahydrofolate (R04326, EC 2.1.2.2). Catalysed by phosphoribosylglycinamide formyltransferase 1: purN.
L-Methionine <=> Methanethiol. O-Acetyl-L-homoserine + Methanethiol <=> L-Methionine + Acetate (R00651, EC 2.5.1.49). Catalysed by O-acetylhomoserine (thiol)-lyase: NT01CX_1210.
Adenosine <=> Adenine. Adenosine + Orthophosphate <=> Adenine + alpha-D-Ribose 1-phosphate (R01561, EC 2.4.2.1). Catalysed by purine-nucleoside phosphorylase: NT01CX_1498; purine-nucleoside phosphorylase: deoD; purine-nucleoside/S-methyl-5'-thioadenosine phosphorylase / adenosine deaminase: NT01CX_2256.
AMP <=> Adenine. AMP + Diphosphate <=> Adenine + 5-Phospho-alpha-D-ribose 1-diphosphate (R00190, EC 2.4.2.7). Catalysed by adenine phosphoribosyltransferase: NT01CX_1843.
ATP <=> 3',5'-Cyclic AMP. ATP <=> 3',5'-Cyclic AMP + Diphosphate (R00089, EC 4.6.1.1). Catalysed by adenylate cyclase, class 2: NT01CX_1378.
dATP <=> dADP. dATP + Pyruvate <=> dADP + Phosphoenolpyruvate (R01138, EC 2.7.1.40). Catalysed by pyruvate kinase: NT01CX_1298.
dADP <=> dAMP. ATP + dAMP <=> ADP + dADP (R01547, EC 2.7.4.3). Catalysed by adenylate kinase: NT01CX_1136.
Deoxyadenosine <=> Adenine. Deoxyadenosine + Orthophosphate <=> Adenine + 2-Deoxy-D-ribose 1-phosphate (R02557, EC 2.4.2.1). Catalysed by purine-nucleoside phosphorylase: NT01CX_1498; purine-nucleoside phosphorylase: deoD.
ATP <=> dATP. ATP + Formate <=> dATP + CO2 + H2O (R11634, EC 1.1.98.6). Catalysed by ribonucleoside-triphosphate reductase (formate): NT01CX_1076.
Sulfite <=> Hydrogen sulfide. Sulfite + 3 NADH + 3 H+ <=> Hydrogen sulfide + 3 NAD+ + 3 H2O (R10146). Catalysed by anaerobic sulfite reductase subunit C: NT01CX_0255; anaerobic sulfite reductase subunit A: NT01CX_0257; anaerobic sulfite reductase subunit B: NT01CX_0256.
L-Methionine <=> Methanethiol. L-Methionine + H2O <=> Methanethiol + Ammonia + 2-Oxobutanoate (R00654, EC 4.4.1.11). Catalysed by methionine-gamma-lyase: megL (NT01CX_0149).
Cob(I)yrinate a,c diamide <=> Adenosyl cobyrinate a,c diamide. Cob(I)yrinate a,c diamide + ATP <=> Adenosyl cobyrinate a,c diamide + Triphosphate (R05220, EC 2.5.1.17). Catalysed by cob(I)alamin adenosyltransferase: cobO.
1-(5'-Phosphoribosyl)-5-amino-4-imidazolecarboxamide <=> 5-Amino-4-imidazolecarboxyamide. 1-(5'-Phosphoribosyl)-5-amino-4-imidazolecarboxamide + Diphosphate <=> 5-Amino-4-imidazolecarboxyamide + 5-Phospho-alpha-D-ribose 1-diphosphate (R04378, EC 2.4.2.7). Catalysed by adenine phosphoribosyltransferase: NT01CX_1843.
Hypoxanthine <=> Deoxyinosine. Deoxyinosine + Orthophosphate <=> Hypoxanthine + 2-Deoxy-D-ribose 1-phosphate (R02748, EC 2.4.2.1). Catalysed by purine-nucleoside phosphorylase: NT01CX_1498; purine-nucleoside phosphorylase: deoD.
IMP <=> Hypoxanthine. IMP + Diphosphate <=> Hypoxanthine + 5-Phospho-alpha-D-ribose 1-diphosphate (R01132, EC 2.4.2.8). Catalysed by hypoxanthine phosphoribosyltransferase: NT01CX_1039, NT01CX_1811.
Dimethylallyl diphosphate <=> tRNA containing 6-isopentenyladenosine. Dimethylallyl diphosphate + tRNA adenine <=> Diphosphate + tRNA containing 6-isopentenyladenosine (R01122, EC 2.5.1.75). Catalysed by tRNA dimethylallyltransferase: miaA (NT01CX_2107).
2-Oxobutanoate <=> Propanoyl-CoA. 2 Oxidized ferredoxin + 2-Oxobutanoate + CoA <=> 2 Reduced ferredoxin + Propanoyl-CoA + CO2 + 2 H+ (R01199, EC 1.2.7.1). Catalysed by pyruvate ferredoxin oxidoreductase alpha subunit: NT01CX_0145; pyruvate ferredoxin oxidoreductase beta subunit: porB; pyruvate ferredoxin oxidoreductase delta subunit: porD; pyruvate ferredoxin oxidoreductase gamma subunit: porG.
2-Oxobutanoate <=> Propanoyl-CoA. 2-Oxobutanoate + CoA <=> Propanoyl-CoA + Formate (R06987, EC 2.3.1.54). Catalysed by formate C-acetyltransferase: pflB.
D-Fructose 1-phosphate <=> Glycerone phosphate. D-Fructose 1-phosphate <=> Glycerone phosphate + D-Glyceraldehyde (R02568, EC 4.1.2.13). Catalysed by fructose-bisphosphate aldolase, class II: NT01CX_1380.
D-Fructose 1-phosphate <=> D-Fructose 1,6-bisphosphate. ATP + D-Fructose 1-phosphate <=> ADP + D-Fructose 1,6-bisphosphate (R13203, EC 2.7.1.56). Catalysed by 1-phosphofructokinase: NT01CX_1725.
beta-D-Glucose <=> beta-D-Glucose 6-phosphate. ATP + beta-D-Glucose <=> ADP + beta-D-Glucose 6-phosphate (R01600, EC 2.7.1.2). Catalysed by glucokinase: NT01CX_2039.
alpha-D-Glucose 6-phosphate <=> alpha-D-Glucose. Protein N(pi)-phospho-L-histidine + D-Glucose <=> Protein histidine + alpha-D-Glucose 6-phosphate (R02738, EC 2.7.1.199). Catalysed by glucose PTS system EIICBA or EIICB component: NT01CX_0332, NT01CX_1858.
CTP <=> CMP. CTP + H2O <=> CMP + Diphosphate (R00515, EC 3.6.1.-). Catalysed by nucleoside triphosphate pyrophosphatase: NT01CX_1686.
Cytidine <=> Uridine. Cytidine + H2O <=> Uridine + Ammonia (R01878, EC 3.5.4.5). Catalysed by cytidine deaminase: NT01CX_0044.
Cytidine <=> Cytosine. Cytidine + Orthophosphate <=> Cytosine + alpha-D-Ribose 1-phosphate (R02296, EC 2.4.2.2). Catalysed by pyrimidine-nucleoside phosphorylase: NT01CX_1499.
CMP <=> Cytidine. ATP + Cytidine <=> ADP + CMP (R00513, EC 2.7.1.48). Catalysed by uridine kinase: NT01CX_1382, NT01CX_2269.
CMP <=> Cytidine. UTP + Cytidine <=> UDP + CMP (R00516). Catalysed by uridine kinase: NT01CX_1382, NT01CX_2269.
CMP <=> Cytidine. GTP + Cytidine <=> GDP + CMP (R00517, EC 2.7.1.48). Catalysed by uridine kinase: NT01CX_1382, NT01CX_2269.
CMP <=> Cytidine. dATP + Cytidine <=> dADP + CMP (R01548). Catalysed by uridine kinase: NT01CX_1382, NT01CX_2269.
CMP <=> Cytidine. dGTP + Cytidine <=> dGDP + CMP (R02091). Catalysed by uridine kinase: NT01CX_1382, NT01CX_2269.
CMP <=> Cytidine. dCTP + Cytidine <=> dCDP + CMP (R02371). Catalysed by uridine kinase: NT01CX_1382, NT01CX_2269.
CMP <=> Cytidine. dUTP + Cytidine <=> dUDP + CMP (R02372). Catalysed by uridine kinase: NT01CX_1382, NT01CX_2269.
CDP <=> CMP. ATP + CMP <=> ADP + CDP (R00512, EC 2.7.4.25). Catalysed by CMP/dCMP kinase: NT01CX_2095.
dUDP <=> dUMP. ATP + dUMP <=> ADP + dUDP (R02098, EC 2.7.4.9). Catalysed by dTMP kinase: NT01CX_0761.
dUMP <=> dCMP. dCMP + H2O <=> dUMP + Ammonia (R01663, EC 3.5.4.12). Catalysed by dCMP deaminase: NT01CX_0541.
dUTP <=> UTP. UTP + Formate <=> dUTP + CO2 + H2O (R11635, EC 1.1.98.6). Catalysed by ribonucleoside-triphosphate reductase (formate): NT01CX_1076.
CTP <=> dCTP. CTP + Formate <=> dCTP + CO2 + H2O (R11636, EC 1.1.98.6). Catalysed by ribonucleoside-triphosphate reductase (formate): NT01CX_1076.
D-Lysine <=> Cadaverine. D-Lysine <=> Cadaverine + CO2 (R12305, EC 4.1.1.116). Catalysed by D-ornithine/D-lysine decarboxylase: lysA (NT01CX_2116).
L-Serine <=> Dehydroalanine. L-Serine <=> Dehydroalanine + H2O (R00590, EC 4.3.1.17). Catalysed by L-serine dehydratase: sdaAA, sdaAB.
L-Serine <=> 5,10-Methylenetetrahydromethanopterin. L-Serine + 5,6,7,8-Tetrahydromethanopterin <=> 5,10-Methylenetetrahydromethanopterin + Glycine + H2O (R09099, EC 2.1.2.1). Catalysed by glycine hydroxymethyltransferase: glyA.
Heme <=> Biliverdin. Heme + 6 Reduced ferredoxin + 3 Oxygen + 6 H+ <=> Biliverdin + Fe2+ + CO + 6 Oxidized ferredoxin + 3 H2O (R11579, EC 1.14.15.20). Catalysed by heme oxygenase (biliverdin-producing, ferredoxin): NT01CX_0446.
Hydroxyproline <=> L-1-Pyrroline-3-hydroxy-5-carboxylate. Hydroxyproline + NAD+ <=> L-1-Pyrroline-3-hydroxy-5-carboxylate + NADH + H+ (R03291, EC 1.5.1.2). Catalysed by pyrroline-5-carboxylate reductase: proC.
Hydroxyproline <=> L-1-Pyrroline-3-hydroxy-5-carboxylate. Hydroxyproline + NADP+ <=> L-1-Pyrroline-3-hydroxy-5-carboxylate + NADPH + H+ (R03293, EC 1.5.1.2). Catalysed by pyrroline-5-carboxylate reductase: proC.
alpha-D-Ribose 1-phosphate <=> D-Ribose 5-phosphate (R01057, EC 5.4.2.2, 5.4.2.7). Catalysed by phosphoglucomutase: NT01CX_1230, NT01CX_1776; phosphopentomutase: deoB (NT01CX_1497).
UMP <=> UTP. UTP + H2O <=> UMP + Diphosphate (R00662, EC 3.6.1.-). Catalysed by nucleoside triphosphate pyrophosphatase: NT01CX_1686.
UMP <=> Uracil. UMP + Diphosphate <=> Uracil + 5-Phospho-alpha-D-ribose 1-diphosphate (R00966, EC 2.4.2.9). Catalysed by uracil phosphoribosyltransferase: NT01CX_0542; pyrimidine operon attenuation protein / uracil phosphoribosyltransferase: NT01CX_1953.
UMP <=> Uridine. UTP + Uridine <=> UDP + UMP (R00967). Catalysed by uridine kinase: NT01CX_1382, NT01CX_2269.
UMP <=> Uridine. GTP + Uridine <=> GDP + UMP (R00968, EC 2.7.1.48). Catalysed by uridine kinase: NT01CX_1382, NT01CX_2269.
UMP <=> Uridine. ITP + Uridine <=> IDP + UMP (R00970). Catalysed by uridine kinase: NT01CX_1382, NT01CX_2269.
UMP <=> Uridine. dGTP + Uridine <=> dGDP + UMP (R01880). Catalysed by uridine kinase: NT01CX_1382, NT01CX_2269.
UMP <=> Uridine. dTTP + Uridine <=> dTDP + UMP (R02097). Catalysed by uridine kinase: NT01CX_1382, NT01CX_2269.
UMP <=> Uridine. dCTP + Uridine <=> dCDP + UMP (R02327). Catalysed by uridine kinase: NT01CX_1382, NT01CX_2269.
UMP <=> Uridine. dUTP + Uridine <=> dUDP + UMP (R02332). Catalysed by uridine kinase: NT01CX_1382, NT01CX_2269.
Thiamin diphosphate <=> Thiamin monophosphate. Thiamin diphosphate + H2O <=> Thiamin monophosphate + Orthophosphate (R00615, EC 3.6.1.-). Catalysed by ribosome biogenesis GTPase / thiamine phosphate phosphatase: NT01CX_2238.
